Exchange reactions in Saccharomyces cerevisiae S288C
Subsystem of S. cerevisiae genome-scale model (karinsasaki/metabolic-networks-modelling), a genome-scale metabolic model of Saccharomyces cerevisiae S288C. It holds 211 reactions.

reaction | equation | compartment | EC | gene rule | PMID
GROWTH: Growth | biomass [cytosol] -> biomass [extracellular] | several | - | - | -
Boundary reactions, boundary, closed by default: zymosterol_C27H44O; xanthine_C5H4N4O2; uridine_C9H12N2O6; urea_CH4N2O; uracil_C4H4N2O2; thymine_C5H6N2O2; thymidine_C10H14N2O5; thiamin_C12H17N4OS; sulfate_H2O4S; sucrose_C12H22O11; succinate_C4H6O4; stearic acid_C18H36O2; spermine_C10H26N4; sorbose_C6H12O6; sodium; S-methyl-L-methionine_C6H13NO2S; S-adenosyl-L-methionine_C15H22N6O5S; riboflavin_C17H20N4O6; pyruvate_C3H4O3; potassium; pimelic acid_C7H12O4; phosphate_H3O4P; peptide; palmitic acid_C16H32O2; oxygen; oxidized glutathione_C20H32N6O12S2; oligopeptide; nicotinamide mononucleotide_C11H15N2O8P; NH3_H3N; myristic acid_C14H28O2; myo-inositol_C6H12O6; methane_CH4; melibiose_C12H22O11; maltose_C12H22O11; malate_C4H6O5; L-valine_C5H11NO2; L-tyrosine_C9H11NO3; L-tryptophan_C11H12N2O2; L-threonine_C4H9NO3; L-serine_C3H7NO3; L-proline_C5H9NO2; L-phenylalanine_C9H11NO2; L-ornithine_C5H12N2O2; L-methionine_C5H11NO2S; L-lysine_C6H14N2O2; L-leucine_C6H13NO2; L-isoleucine_C6H13NO2; L-histidine_C6H9N3O2; L-glutamine_C5H10N2O3; L-glutamate_C5H9NO4; L-glucitol_C6H14O6; L-cysteine_C3H7NO2S; L-aspartate_C4H7NO4; L-asparagine_C4H8N2O3; L-arginine_C6H14N4O2; L-alanine_C3H7NO2; inosine_C10H12N4O5; hypoxanthine_C5H4N4O; guanosine_C10H13N5O5; guanine_C5H5N5O; glycolaldehyde_C2H4O2; glycine_C2H5NO2; glycerol_C3H8O3; glucosamine_C6H13NO5; gamma-aminobutyrate_C4H9NO2; fumarate_C4H4O4; formate_CH2O2; ethanol_C2H6O; ergosterol_C28H44O; dTTP_C10H17N2O14P3; D-ribose_C5H10O5; D-rhamnose_C6H12O5; D-mannitol_C6H14O6; dipeptide_C4H6N2O3R2; D-glucosamine 6-phosphate_C6H14NO8P; D-galactose_C6H12O6; D-fructose_C6H12O6; deoxyuridine_C9H12N2O5; deoxyinosine_C10H12N4O4; deoxyguanosine_C10H13N5O4; deoxycytidine_C9H13N3O4; deoxyadenosine_C10H13N5O3; D-arabinose_C5H10O5; cytosine_C4H5N3O; cytidine_C9H13N3O5; CO2_CO2; citrate_C6H8O7; choline_C5H14NO; biotin_C10H16N2O3S; biomass; beta-D-fucose_C6H12O5; alpha-D-mannose_C6H12O6; alpha-D-glucose_C6H12O6; alpha,alpha-trehalose_C12H22O11; allantoin_C4H6N4O3; adenosine 3',5'-bisphosphate_C10H15N5O10P2; adenosine_C10H13N5O4; adenine_C5H5N5; acetate_C2H4O2; acetaldehyde_C2H4O; 8-amino-7-oxononanoate_C9H17NO3; 7,8-diaminononanoate_C9H20N2O2; 2-oxoglutarate_C5H6O5; (R)-pantothenate_C9H17NO5; (R)-lactate_C3H6O3.
Boundary reactions, extracellular, leaves the system: zymosterol_C27H44O; xanthine_C5H4N4O2; uridine_C9H12N2O6; urea_CH4N2O; uracil_C4H4N2O2; thymine_C5H6N2O2; thymidine_C10H14N2O5; thiamin_C12H17N4OS; sulfate_H2O4S; sucrose_C12H22O11; succinate_C4H6O4; stearic acid_C18H36O2; spermine_C10H26N4; sorbose_C6H12O6; sodium; S-methyl-L-methionine_C6H13NO2S; S-adenosyl-L-methionine_C15H22N6O5S; riboflavin_C17H20N4O6; pyruvate_C3H4O3; potassium; pimelic acid_C7H12O4; phosphate_H3O4P; peptide; palmitic acid_C16H32O2; oxygen; oxidized glutathione_C20H32N6O12S2; oligopeptide; nicotinamide mononucleotide_C11H15N2O8P; NH3_H3N; myristic acid_C14H28O2; myo-inositol_C6H12O6; methane_CH4; melibiose_C12H22O11; maltose_C12H22O11; malate_C4H6O5; L-valine_C5H11NO2; L-tyrosine_C9H11NO3; L-tryptophan_C11H12N2O2; L-threonine_C4H9NO3; L-serine_C3H7NO3; L-proline_C5H9NO2; L-phenylalanine_C9H11NO2; L-ornithine_C5H12N2O2; L-methionine_C5H11NO2S; L-lysine_C6H14N2O2; L-leucine_C6H13NO2; L-isoleucine_C6H13NO2; L-histidine_C6H9N3O2; L-glutamine_C5H10N2O3; L-glutamate_C5H9NO4; L-glucitol_C6H14O6; L-cysteine_C3H7NO2S; L-aspartate_C4H7NO4; L-asparagine_C4H8N2O3; L-arginine_C6H14N4O2; L-alanine_C3H7NO2; inosine_C10H12N4O5; hypoxanthine_C5H4N4O; guanosine_C10H13N5O5; guanine_C5H5N5O; glycolaldehyde_C2H4O2; glycine_C2H5NO2; glycerol_C3H8O3; glucosamine_C6H13NO5; gamma-aminobutyrate_C4H9NO2; fumarate_C4H4O4; formate_CH2O2; ethanol_C2H6O; ergosterol_C28H44O; dTTP_C10H17N2O14P3; D-ribose_C5H10O5; D-rhamnose_C6H12O5; D-mannitol_C6H14O6; dipeptide_C4H6N2O3R2; D-glucosamine 6-phosphate_C6H14NO8P; D-galactose_C6H12O6; D-fructose_C6H12O6; deoxyuridine_C9H12N2O5; deoxyinosine_C10H12N4O4; deoxyguanosine_C10H13N5O4; deoxycytidine_C9H13N3O4; deoxyadenosine_C10H13N5O3; D-arabinose_C5H10O5; cytosine_C4H5N3O; cytidine_C9H13N3O5; CO2_CO2; citrate_C6H8O7; choline_C5H14NO; biotin_C10H16N2O3S; biomass; beta-D-fucose_C6H12O5; alpha-D-mannose_C6H12O6; alpha-D-glucose_C6H12O6; alpha,alpha-trehalose_C12H22O11; allantoin_C4H6N4O3; adenosine 3',5'-bisphosphate_C10H15N5O10P2; adenosine_C10H13N5O4; adenine_C5H5N5; acetate_C2H4O2; acetaldehyde_C2H4O; 8-amino-7-oxononanoate_C9H17NO3; 7,8-diaminononanoate_C9H20N2O2; 2-oxoglutarate_C5H6O5; (R)-pantothenate_C9H17NO5; (R)-lactate_C3H6O3.